THIAZOLE-SYN-GS1 in an organism or community that the file does not name
Subsystem of filtered-Reactions.tbl (DriesClose/Validation-PaRMMoSaHN), a genome-scale metabolic model of an organism or community that the file does not name. It holds 3 reactions and 6 genes.

1. 1-Deoxy-D-xylulose-5-phosphate pyruvate-lyase (carboxylating) (rxn03909_c0), EC 2.2.1.7, 4.1.3.37
   H+ + Pyruvate + Glyceraldehyde3-phosphate -> CO2 + 1-deoxy-D-xylulose5-phosphate  (cytosol)
   Genes: KDHFCO_03955 or KDHFCO_05335 or KDHFCO_05340

2. RXN-9787 (rxn25837_c0), EC 2.8.1.7
   L-Cysteine + a [ThiI sulfur-carrier protein]-L-cysteine -> L-Alanine + a ThiI persulfide  (cytosol)
   Genes: KDHFCO_02625 or KDHFCO_10230 or KDHFCO_10595

3. RXN-9788 (rxn25838_c0), EC 2.8.1.7
   2 Reducedferredoxin + a ThiI persulfide + Adenylated-ThiS-Proteins -> AMP + 2 Oxidizedferredoxin + a [ThiI sulfur-carrier protein]-L-cysteine + C-terminal Gly-NH-CH(2)-C(O)SH residue  (cytosol)
   Genes: KDHFCO_02625 or KDHFCO_10230 or KDHFCO_10595

Genes: KDHFCO_03955, KDHFCO_05335, KDHFCO_05340, KDHFCO_02625, KDHFCO_10230, KDHFCO_10595